SRR9206218.asm1 (Gibbons-Lab/2021_microbiome_course_data): Metabolite Repair
Organism: an organism or community that the file does not name
8 reactions and 1 gene.
The model file names no subsystems; reactions are grouped by the subsystem or pathway that their identifiers have in BiGG, VMH, KEGG or MetaCyc, so a group may be only a fragment of its pathway.

1. NADH hydratase (NADHHR)
   H2O + NADH -> (R)-NADHX  (cytosol)
   Genes: k141_728_59 (can also be spontaneous)

2. NADHX epimerase (NADHXE)
   Adenosine 5'-(3-{5-[(2S)-5-carbamoyl-2-hydroxy-3,4-dihydropyridin-1-yl]-5-deoxy-?-D-ribofuranosyl} dihydrogen diphosphate) <-> (R)-NADHX  (cytosol)

3. NADH hydratase (NADHHS)
   H2O + NADH -> Adenosine 5'-(3-{5-[(2S)-5-carbamoyl-2-hydroxy-3,4-dihydropyridin-1-yl]-5-deoxy-?-D-ribofuranosyl} dihydrogen diphosphate)  (cytosol)
   Genes: k141_728_59 (can also be spontaneous)

4. NADHX dehydratase (NADHXD)
   ADP + Adenosine 5'-(3-{5-[(2S)-5-carbamoyl-2-hydroxy-3,4-dihydropyridin-1-yl]-5-deoxy-?-D-ribofuranosyl} dihydrogen diphosphate) -> AMP + H+ + NADH + Phosphate  (cytosol)

5. NADPH hydratase (NADPHHR)
   H2O + NADPH -> (R)-NADPHX  (cytosol)
   Genes: k141_728_59 (can also be spontaneous)

6. NADPHX epimerase (NADPHXE)
   (R)-NADPHX <-> (S)-NADPHX  (cytosol)

7. NADPHX dehydratase (NADPHXD)
   ADP + (S)-NADPHX -> AMP + H+ + NADPH + Phosphate  (cytosol)

8. NADPH hydratase (NADPHHS)
   H2O + NADPH -> (S)-NADPHX  (cytosol)
   Genes: k141_728_59 (can also be spontaneous)